Transport in Haemophilus influenzae R2866
Subsystem of 262728.6 (emmamglass/PATHGENN), a genome-scale metabolic model of Haemophilus influenzae R2866. It holds 43 reactions.
The model file names no subsystems; reactions are grouped by the subsystem or pathway that their identifiers have in BiGG, VMH, KEGG or MetaCyc, so a group may be only a fragment of its pathway.

1. Chloride/Proton Antiport (rxn08233_c)
   2 Cl- [extracellular] + H+ [extracellular] ⇌ H+ [cytosol] + 2 Cl- [cytosol]

2. Vitamin B6 Transport (Plasma Membrane) (rxn13097_c)
   Pyridoxol [extracellular] ⇌ Pyridoxol [cytosol]

3. JM_Cre_733 (rxn34088_c)
   Oxaloacetate [extracellular] + Citrate [extracellular] + H+ [extracellular] ⇌ Oxaloacetate [cytosol] + H+ [cytosol] + Citrate [cytosol]

4. TRANS-RXN-227.cm (rxn29082_c)
   Citrulline [extracellular] ⇌ Citrulline [cytosol]

5. Nonpolar-Amino-Acid-Transporting Atpase (rxn18585_c), EC 3.6.3.22
   H2O [extracellular] + ATP [cytosol] + L-Tryptophan [extracellular] → ADP [cytosol] + Phosphate [cytosol] + L-Tryptophan [cytosol] + H+ [cytosol]

6. Cotransport of L-leucine and H+ (rxn46214_c)
   2 L-Leucine [extracellular] + 2 H+ [extracellular] ⇌ 2 H+ [cytosol] + 2 L-Leucine [cytosol]

7. Cotransport of L-histidine and H+ (rxn44825_c)
   2 L-Histidine [extracellular] + 2 H+ [extracellular] ⇌ 2 H+ [cytosol] + 2 L-Histidine [cytosol]

8. Light_rxn_2 (rxn31585_c)
   3 Phosphate [extracellular] + 3 ADP [cytosol] + 14 H+ [extracellular] ⇌ 3 H2O [cytosol] + 3 ATP [cytosol] + 11 H+ [cytosol]

9. Cotransport of L-phenylalanine and H+ (rxn40745_c)
   2 L-Phenylalanine [extracellular] + 2 H+ [extracellular] ⇌ 2 L-Phenylalanine [cytosol] + 2 H+ [cytosol]

10. Cotransport of L-methionine and H+ (rxn47471_c)
   2 L-Methionine [extracellular] + 2 H+ [extracellular] ⇌ 2 L-Methionine [cytosol] + 2 H+ [cytosol]

11. Nicotinamide Transport (rxn10867_c)
   Nicotinamide [extracellular] ⇌ Nicotinamide [cytosol]

12. Riboflavin permease (rxn05224_c)
   Riboflavin [extracellular] ⇌ Riboflavin [cytosol]

13. Fructose transport via PEP:Pyr PTS (f6p generating) (periplasm) (rxn08535_c)
   D-Fructose [extracellular] + Phosphoenolpyruvate [cytosol] → Pyruvate [cytosol] + D-fructose-6-phosphate [cytosol]

14. Oxaloacetate Decarboxylase (na pump) (rxn30509_c)
   Oxaloacetate [extracellular] + H+ [extracellular] + 2 Na+ [extracellular] ⇌ CO2 [cytosol] + Pyruvate [cytosol] + 2 Na+ [cytosol]

15. Mg2+-Importing Atpase (rxn08924_c), EC 3.6.3.2, 7.2.2.m
   H2O [extracellular] + ATP [cytosol] + Mg [extracellular] → ADP [cytosol] + Phosphate [cytosol] + H+ [cytosol] + Mg [cytosol]

16. Phosphate-Transporting Atpase (rxn05145_c), EC 3.6.3.27, 3.A.1.7.-, 7.3.2.1
   H2O [extracellular] + Phosphate [extracellular] + ATP [cytosol] → ADP [cytosol] + 2 Phosphate [cytosol] + H+ [cytosol]

17. Abc-Type Manganese Permease Complex (rxn05149_c), EC 3.6.3.35, 3.A.1.15.-, 7.2.2.c
   Mn2+ [extracellular] + H2O [extracellular] + ATP [cytosol] ⇌ Mn2+ [cytosol] + ADP [cytosol] + Phosphate [cytosol] + H+ [cytosol]

18. deoxycytidine transport via diffusion (extracellular to periplasm) (rxn08317_c)
   Deoxycytidine [extracellular] ⇌ Deoxycytidine [cytosol]

19. Biotin ABC transporter (rxn05223_c)
   BIOT [extracellular] + H2O [extracellular] + ATP [cytosol] → ADP [cytosol] + Phosphate [cytosol] + H+ [cytosol] + BIOT [cytosol]

20. guanosine transport via diffusion (extracellular to periplasm) (rxn08672_c)
   Guanosine [extracellular] ⇌ Guanosine [cytosol]

21. adenosine transport via diffusion (extracellular to periplasm) (rxn08069_c)
   Adenosine [extracellular] ⇌ Adenosine [cytosol]

22. Thiamine Transport Via Abc System (rxn05177_c), EC 7.6.2.p
   Thiamin [extracellular] + H2O [extracellular] + ATP [cytosol] → ADP [cytosol] + Phosphate [cytosol] + H+ [cytosol] + Thiamin [cytosol]

23. calcium transport via ABC system (rxn10447_c), EC 3.6.3.-
   H2O [extracellular] + ATP [cytosol] + Ca2+ [extracellular] ⇌ ADP [cytosol] + Phosphate [cytosol] + Ca2+ [cytosol] + H+ [cytosol]

24. Cotransport of L-alanine and H+ (rxn47859_c)
   2 L-Alanine [extracellular] + 2 H+ [extracellular] ⇌ 2 L-Alanine [cytosol] + 2 H+ [cytosol]

25. - (rxn32502_c)
   L-Glutamate [extracellular] + L-Proline [extracellular] ⇌ L-Glutamate [cytosol] + L-Proline [cytosol]

26. aspartate-glutamate peroxisomal shuttle (rxn09865_c)
   L-Glutamate [extracellular] + L-Aspartate [extracellular] ⇌ L-Glutamate [cytosol] + L-Aspartate [cytosol]

27. Tetrathionate Reductase (rxn13752_c)
   methymenaquinol 7 [extracellular] + Tetrathionate [extracellular] ⇌ methylmenaquinone 7 [cytosol] + 2 H2S2O3 [cytosol]

28. Sulfite Reductase (methylmenaquinone) (rxn13746_c)
   Sulfite [extracellular] + 3 methymenaquinol 7 [extracellular] ⇌ 3 H2O [cytosol] + H2S [cytosol] + 3 methylmenaquinone 7 [cytosol]

29. Folate Transport (Plasma Membrane) (rxn29888_c)
   Folate [extracellular] ⇌ Folate [cytosol]

30. Nonpolar-Amino-Acid-Transporting Atpase (rxn05168_c), EC 3.6.3.22
   L-Valine [extracellular] + H2O [extracellular] + ATP [cytosol] → ADP [cytosol] + Phosphate [cytosol] + H+ [cytosol] + L-Valine [cytosol]

31. Rxnbwi-115367.Ce (rxn05166_c)
   Co2+ [extracellular] + H2O [extracellular] + ATP [cytosol] ⇌ ADP [cytosol] + Phosphate [cytosol] + H+ [cytosol] + Co2+ [cytosol]

32. sulfate transport exchange via proton symport (rxn10604_c)
   Sulfite [extracellular] + H+ [extracellular] ⇌ H+ [cytosol] + Sulfite [cytosol]

33. Light_rxn_1 (rxn31584_c)
   2 NADPH [cytosol] + O2 [cytosol] + 14 H+ [cytosol] → 2 H2O [extracellular] + 2 NADP [cytosol] + 12 H+ [extracellular]

34. Cotransport of L-serine and H+ (rxn42988_c)
   2 L-Serine [extracellular] + 2 H+ [extracellular] ⇌ 2 L-Serine [cytosol] + 2 H+ [cytosol]

35. glucose transport via diffusion (extracellular to periplasm) (rxn08617_c)
   D-Glucose [extracellular] ⇌ D-Glucose [cytosol]

36. Trans-Rxnbwi-115362.Ce.Maizeexp.Asn_Asn (rxn05220_c)
   L-Asparagine [extracellular] ⇌ L-Asparagine [cytosol]

37. L-Isoleucine Transport In Via Sodium Symport (rxn05241_c)
   L-Isoleucine [extracellular] + Na+ [extracellular] ⇌ L-Isoleucine [cytosol] + Na+ [cytosol]

38. L-tyrosine transport via diffusion (extracellular to periplasm) (rxn09339_c)
   L-Tyrosine [extracellular] ⇌ L-Tyrosine [cytosol]

39. sodium independent glutamine/arginine exchange (rxn27379_c)
   L-Arginine [extracellular] + L-Glutamine [extracellular] ⇌ L-Arginine [cytosol] + L-Glutamine [cytosol]

40. Cotransport of L-glycine and H+ (rxn42058_c)
   2 Glycine [extracellular] + 2 H+ [extracellular] ⇌ 2 Glycine [cytosol] + 2 H+ [cytosol]

41. Trans-Rxnbwi-115637.Ce.Maizeexp.Thr_Thr (rxn05300_c)
   H+ [extracellular] + L-Threonine [extracellular] ⇌ H+ [cytosol] + L-Threonine [cytosol]

42. L-Lysine Transport Out Via Proton Antiport Reversible (rxn05305_c)
   L-Lysine [extracellular] + H+ [extracellular] ⇌ L-Lysine [cytosol] + H+ [cytosol]

43. Cotransport of L-cysteine and H+ (rxn47074_c)
   2 H+ [extracellular] + 2 L-Cysteine [extracellular] ⇌ 2 H+ [cytosol] + 2 L-Cysteine [cytosol]